One subsystem of bit25955-sup-0003-suppdata-s3 (SifIngi/adipic_acid_cell_factory_design), a genome-scale metabolic model of an organism or community that the file does not name: 7 reactions and 6 genes.

1. fructose-bisphosphatase, EC 3.1.3.11
   H2O + D-Fructose 1,6-bisphosphate => Phosphate + D-Fructose 6-phosphate  (cytoplasm)
   Genes: CTRG_05570

2. Isocitrate lyase, EC 4.1.3.1
   Isocitrate => Glyoxylate + Succinate  (cytoplasm)
   Genes: CTRG_04702

3. methylisocitrate lyase, EC 4.1.3.1
   methylisocitrate => Pyruvate + Succinate  (mitochondrion)
   Genes: CTRG_04702

4. 2-methylcitrate synthase, EC 2.3.3.1
   H2O + Oxaloacetate + Propanoyl-CoA => H+ + Coenzyme A + 2-Methylcitrate  (mitochondrion)
   Genes: CTRG_00747

5. malic enzyme (NADP), EC 1.1.1.38
   Nicotinamide adenine dinucleotide phosphate + L-Malate => Pyruvate + CO2 + Nicotinamide adenine dinucleotide phosphate - reduced  (cytoplasm)
   Genes: CTRG_02875

6. pyruvate carboxylase, EC 6.4.1.1
   Pyruvate + ATP + Bicarbonate => H+ + Phosphate + ADP + Oxaloacetate  (cytoplasm)
   Genes: CTRG_00259

7. phosphoenolpyruvate carboxykinase, EC 4.1.1.49
   ATP + Oxaloacetate => CO2 + ADP + Phosphoenolpyruvate  (cytoplasm)
   Genes: CTRG_01062

Subsystem: Anaplerotic reactions